Cardiolipin Biosynthesis CL(10:0/i-14:0/i-21:0/24:0) (SMP0181369, PW183061)

Organism: Homo sapiens
Category: Metabolic

Summary:
Cardiolipin (CL) is an important component of the inner mitochondrial membrane where it constitutes about 20% of the total lipid composition. It is essential for the optimal function of numerous enzymes that are involved in mitochondrial energy metabolism (Wikipedia). Cardiolipin biosynthesis occurs mainly in the mitochondria, but there also exists an alternative synthesis route for CDP-diacylglycerol that takes place in the endoplasmic reticulum. This second route may supplement this pathway. All membrane-localized enzymes are coloured dark green in the image. First, dihydroxyacetone phosphate (or glycerone phosphate) from glycolysis is used by the cytosolic enzyme glycerol-3-phosphate dehydrogenase [NAD(+)] to synthesize sn-glycerol 3-phosphate. Second, the mitochondrial outer membrane enzyme glycerol-3-phosphate acyltransferase esterifies an acyl-group to the sn-1 position of sn-glycerol 3-phosphate to form 1-acyl-sn-glycerol 3-phosphate (lysophosphatidic acid or LPA). Third, the enzyme 1-acyl-sn-glycerol-3-phosphate acyltransferase converts LPA into phosphatidic acid (PA or 1,2-diacyl-sn-glycerol 3-phosphate) by esterifying an acyl-group to the sn-2 position of the glycerol backbone. PA is then transferred to the inner mitochondrial membrane to continue cardiolipin synthesis. Fourth, magnesium-dependent phosphatidate cytidylyltransferase catalyzes the conversion of PA into CDP-diacylglycerol. Fifth, CDP-diacylglycerol--glycerol-3-phosphate 3-phosphatidyltransferase synthesizes phosphatidylglycerophosphate (PGP). Sixth, phosphatidylglycerophosphatase and protein-tyrosine phosphatase dephosphorylates PGP to form phosphatidylglycerol (PG). Last, cardiolipin synthase catalyzes the synthesis of cardiolipin by transferring a phosphatidyl group from a second CDP-diacylglycerol to PG. It requires a divalent metal cation cofactor.

References:
PMID 16678169, PMID 21173190, PMID 22409430, PMID 16460752, PMID 24549054, PMID 7772607, PMID 14702039, PMID 17974005